Glycerophospholipid metabolism in Lactobacillus reuteri (strain DSM 20016)
Subsystem of Path2Models BMID000000141429, a genome-scale metabolic model of Lactobacillus reuteri (strain DSM 20016). It holds 14 reactions and 18 genes.
The model assigns no subsystems; reactions are grouped by the KEGG pathway of their KEGG reaction, so a group may be only a fragment of its pathway. Arrows are two-way because the pipeline did not curate directions.

1. sn-Glycero-3-phosphoethanolamine glycerophosphohydrolase (MNXR2803_i), EC 3.1.4.2, 3.1.4.46
   H2O + sn-glycero-3-phosphoethanolamine zwitterion <=> H(+) + ethanolamine + sn-glycerol 3-phosphate(2-)  (intracellular)
   Genes: Lreu_0065

2. acyl-CoA:sn-glycerol-3-phosphate 1-O-acyltransferase (MNXR6027_i), EC 2.3.1.15
   CoA + 1-acyl-sn-glycerol 3-phosphate <=> acyl-CoA + sn-glycerol 3-phosphate(2-)  (intracellular)
   Genes: Lreu_0781 or Lreu_1161 or MetaCyc_GC7Y_1221_MONOMER

3. acyl-CoA:1-acyl-sn-glycerol-3-phosphate 2-O-acyltransferase (MNXR7806_i), EC 2.3.1.51
   a 1,2-diacylglycerol-3-phosphate + CoA <=> 1-acyl-sn-glycerol 3-phosphate + acyl-CoA  (intracellular)
   Genes: Lreu_0680

4. sn-Glycerol-3-phosphate:NAD+ 2-oxidoreductase (MNXR2438_i), EC 1.1.1.261, 1.1.1.8, 1.1.1.94
   H(+) + NADH(2-) + glycerone phosphate <=> sn-glycerol 3-phosphate(2-) + NAD(+)  (intracellular)
   Genes: Lreu_0371

5. sn-Glycerol-3-phosphate:NADP+ 2-oxidoreductase (MNXR2439_i), EC 1.1.1.261, 1.1.1.94
   H(+) + NADPH + glycerone phosphate <=> NADP(+) + sn-glycerol 3-phosphate(2-)  (intracellular)
   Genes: Lreu_0371 or MetaCyc_GC7Y_386_MONOMER

6. sn-Glycero-3-phosphocholine glycerophosphohydrolase (MNXR2802_i), EC 3.1.4.2, 3.1.4.46
   H2O + L-alpha-glycerophosphocholine <=> H(+) + sn-glycerol 3-phosphate(2-) + choline  (intracellular)
   Genes: Lreu_0065

7. CDP-diacylglycerol:sn-glycerol-3-phosphate 3-phosphatidyltransferase (MNXR1099_i), EC 2.7.8.5
   H(+) + CMP + 3-(3-sn-phosphatidyl)-sn-glycerol 1-phosphate <=> a CDP-diacylglycerol + sn-glycerol 3-phosphate(2-)  (intracellular)
   Genes: Lreu_0521 or MetaCyc_GC7Y_539_MONOMER

8. CTP:phosphatidate cytidyltransferase (MNXR5890_i), EC 2.7.7.41
   H(+) + diphosphate(3-) + a CDP-diacylglycerol <=> H(+) + a 1,2-diacylglycerol-3-phosphate + CTP(3-)  (intracellular)
   Genes: Lreu_0691 or MetaCyc_GC7Y_738_MONOMER

9. ATP:1,2-diacylglycerol 3-phosphotransferase (MNXR1417_i), EC 2.7.1.107
   H(+) + a 1,2-diacylglycerol-3-phosphate + ADP <=> ATP + 1,2-diacyl-sn-glycerol  (intracellular)
   Genes: Lreu_0737 or MetaCyc_GC7Y_784_MONOMER or MetaCyc_GC7Y_1517_MONOMER

10. 1,2-diacyl-sn-glycerol 3-phosphate phosphohydrolase (MNXR4097_i), EC 3.1.3.4, 3.1.3.81
   1,2-diacyl-sn-glycerol + phosphate <=> a 1,2-diacylglycerol-3-phosphate + H2O  (intracellular)
   Genes: Lreu_0737

11. CTP:1,2-diacyl-sn-glycerol 3-phosphotransferase (MNXR61271_i), EC 2.7.1.174
   H(+) + a 1,2-diacylglycerol-3-phosphate + CDP <=> 1,2-diacyl-sn-glycerol + CTP(3-)  (intracellular)
   Genes: Lreu_0737

12. CDP-diacylglycerol:phosphatidylglycerol 3-phosphatidyltransferase (MNXR59314_i), EC 2.7.8.-, 2.7.8.5
   H(+) + CMP + a cardiolipin <=> a CDP-diacylglycerol + sn-glycerol 3-phosphate(2-)  (intracellular)
   Genes: Lreu_0048 or Lreu_1793

13. R07390 (MNXR56282_i), EC 2.7.8.-
   alditol + a cardiolipin <=> 2 sn-glycerol 3-phosphate(2-)  (intracellular)
   Genes: Lreu_0048 or Lreu_1793 or MetaCyc_GC7Y_50_MONOMER

14. Phosphatidylglycerophosphate phosphohydrolase (MNXR56093_i), EC 3.1.3.27
   H2O + 3-(3-sn-phosphatidyl)-sn-glycerol 1-phosphate <=> sn-glycerol 3-phosphate(2-) + phosphate  (intracellular)
   Genes: MetaCyc_GC7Y_27_MONOMER

Genes: Lreu_0680, Lreu_0781, Lreu_1161, MetaCyc_GC7Y_1221_MONOMER, Lreu_0737, MetaCyc_GC7Y_784_MONOMER, MetaCyc_GC7Y_1517_MONOMER, Lreu_0065, Lreu_0371, MetaCyc_GC7Y_386_MONOMER, Lreu_0691, MetaCyc_GC7Y_738_MONOMER, Lreu_0521, MetaCyc_GC7Y_539_MONOMER, Lreu_0048, Lreu_1793, MetaCyc_GC7Y_50_MONOMER, MetaCyc_GC7Y_27_MONOMER